One subsystem of S93_minglc_871_04-11-2021 (andreas-wagner-uzh/community-assembly-2022), a genome-scale metabolic model of an organism or community that the file does not name: 5 reactions.
The model file names no subsystems; reactions are grouped by the subsystem or pathway that their identifiers have in BiGG, VMH, KEGG or MetaCyc, so a group may be only a fragment of its pathway.

reaction | equation | compartment | EC | gene rule | PMID
4-Methylene-L-glutamate:ammonia ligase (AMP-forming) | ATP + NH3 + 4-Methylene-L-glutamate <=> PPi + AMP + 4-Methylene-L-glutamine | cytosol | - | - | -
(S)-2-Methylmalate hydro-lyase | S-Citramalate <=> H2O + Mesaconate | cytosol | - | - | -
L-threo-3-Methylaspartate carboxy-aminomethylmutase | L-threo-3-Methylaspartate <=> L-Glutamate | cytosol | - | - | -
(3S)-Citramalyl-CoA pyruvate-lyase | L-Citramalyl-CoA <=> Pyruvate + Acetyl-CoA | cytosol | - | - | -
Acetyl-CoA:citramalate CoA-transferase | Acetyl-CoA + S-Citramalate <=> Acetate + L-Citramalyl-CoA | cytosol | - | - | -

Subsystem: C5-Branched dibasic acid metabolism